L_lactis_310 (DriesClose/Validation-PaRMMoSaHN): glucosinolate biosynthesis from tryptophan
Organism: an organism or community that the file does not name
7 reactions and 3 genes.

reaction | equation | compartment | EC | gene rule | PMID
L-Cysteine hydrogen-sulfide-lyase (deaminating; pyruvate-forming) | H2O + L-Cysteine → H+ + Pyruvate + NH3 + H2S | cytosol | 4.4.1.1, 4.2.1.15 | MAHDIM_00730 or MAHDIM_04655 or MAHDIM_11165 | -
L-Cystine L-Cysteine-lyase (deaminating) | H2O + L-Cystine ⇌ Pyruvate + NH3 + Thiocysteine | cytosol | 4.4.1.1, 4.2.1.15 | MAHDIM_00730 or MAHDIM_04655 or MAHDIM_11165 | -
Cystathionine L-homocysteine-lyase (deaminating) | H2O + Cystathionine → Pyruvate + NH3 + Homocysteine | cytosol | 4.4.1.13, 4.4.1.6, 4.4.1.8 | MAHDIM_00730 or MAHDIM_04655 | -
Selenocystathionine L-homocysteine-lyase (deaminating) | H2O + Selenocystathionine → Pyruvate + NH3 + Selenohomocysteine | cytosol | 4.4.1.13, 4.4.1.6, 4.4.1.8 | MAHDIM_00730 or MAHDIM_04655 | -
S-Alkyl-L-cysteine alkylthiol-lyase (deaminating) | H2O + H+ + S-Alkyl-L-cysteine → Pyruvate + NH3 + Alkyl thiol | cytosol | 4.4.1.13, 4.4.1.6, 4.4.1.8 | MAHDIM_00730 or MAHDIM_04655 | -
RS-CH2-CH(NH3+)COO- thiol-lyase (deaminating) | H2O + H+ + S-Aryl-L-cysteine → Pyruvate + NH3 + RSH | cytosol | 4.4.1.13, 4.4.1.6, 4.4.1.8 | MAHDIM_00730 or MAHDIM_04655 | -
L-cystathionine L-homocysteine-lyase (deaminating; pyruvate-forming) | H2O + (2R)-2-azaniumyl-4-{[(2R)-2-azaniumyl-2-carboxylatoethyl]sulfanyl}butanoate → Pyruvate + NH3 + Homocysteine | cytosol | 4.4.1.13, 4.4.1.6, 4.4.1.8 | MAHDIM_00730 or MAHDIM_04655 | -

Genes: MAHDIM_00730, MAHDIM_04655, MAHDIM_11165